L-arginine biosynthesis I (via L-ornithine) in an organism or community that the file does not name
Subsystem of GCA_900537995.1 (dienerlab/2026_strain_course), a genome-scale metabolic model of an organism or community that the file does not name. It holds 11 reactions and 10 genes.

- H2O + 2 ATP + L-Glutamine + H2CO3 => Phosphate + 2 H+ + 2 ADP + L-Glutamate + Carbamoylphosphate in the cytosol. hydrogen-carbonate:L-glutamine amido-ligase (ADP-forming, carbamate-phosphorylating) (EC 6.3.5.5), encoded by LR027880_1_609 and LR027880_1_610. KEGG R00575; MetaNetX MNXR96485.
- L-Glutamate + Acetyl-CoA => H+ + CoA + N-Acetyl-L-glutamate in the cytosol. Acetyl-CoA:L-glutamate N-acetyltransferase (EC 2.3.1.1), encoded by LR027880_1_1749 or LR027880_1_2774. KEGG R00259; MetaNetX MNXR95259.
- ATP + N-Acetyl-L-glutamate <=> ADP + n-acetylglutamyl-phosphate in the cytosol. ATP:N-acetyl-L-glutamate 5-phosphotransferase (EC 2.7.2.8), encoded by LR027880_1_2773. KEGG R02649; MetaNetX MNXR95256.
- Phosphate + NADP + 2-Acetamido-5-oxopentanoate <=> H+ + NADPH + n-acetylglutamyl-phosphate in the cytosol. N-acetyl-L-glutamate-5-semialdehyde:NADP+ 5-oxidoreductase (phosphrylating) (EC 1.2.1.38), encoded by LR027880_1_2776. KEGG R03443; MetaNetX MNXR95530.
- 2-Oxoglutarate + N-Acetylornithine <=> L-Glutamate + 2-Acetamido-5-oxopentanoate in the cytosol. N2-Acetyl-L-ornithine:2-oxoglutarate aminotransferase (EC 2.6.1.11), encoded by LR027880_1_2772. KEGG R02283; MetaNetX MNXR95388.
- Carbamoylphosphate + Ornithine => Phosphate + H+ + Citrulline in the cytosol. Carbamoyl-phosphate:L-ornithine carbamoyltransferase (EC 2.1.3.3), encoded by LR027880_1_3782. KEGG R01398; MetaNetX MNXR102137.
- ATP + L-Aspartate + Citrulline => PPi + 2 H+ + AMP + L-Argininosuccinate in the cytosol. L-Citrulline:L-aspartate ligase (AMP-forming) (EC 6.3.4.5), encoded by LR027880_1_2777. MetaNetX MNXR95949.
- L-Argininosuccinate <=> Fumarate + L-Arginine in the cytosol. 2-(Nomega-L-arginino)succinate arginine-lyase (fumarate-forming) (EC 4.3.2.1), encoded by LR027880_1_1749. MetaNetX MNXR95948.
- H2O + N-Acetyl-L-citrulline <=> Acetate + Citrulline in the cytosol. N-acetyl-L-citrulline amidohydrolase (EC 3.5.1.16), encoded by LR027880_1_3595.
- H2O + N-Acetylornithine <=> Acetate + Ornithine in the cytosol. N2-Acetyl-L-ornithine amidohydrolase (EC 3.5.1.16), encoded by LR027880_1_3595. KEGG R00669; MetaNetX MNXR95377.
- NH3 + 2 ATP + H2CO3 => Phosphate + 2 H+ + 2 ADP + Carbamoylphosphate in the cytosol. rxn07456 (EC 6.3.5.5), encoded by LR027880_1_609 and LR027880_1_610. KEGG R07641; MetaNetX MNXR96486.